KBase model GCF_001652465.1: Phenylalanine, tyrosine and tryptophan biosynthesis
Organism: Microbacterium aurantiacum
19 reactions and 15 genes.
The model file names no subsystems; reactions are grouped by the subsystem or pathway that their identifiers have in BiGG, VMH, KEGG or MetaCyc, so a group may be only a fragment of its pathway.

1. L-arogenate:NADP+ oxidoreductase, EC 1.3.1.78, 1.3.1.79
   NADP + Pretyrosine -> NADPH + CO2 + L-Tyrosine  (cytosol)
   Genes: A8L33_RS08790
   KEGG R00733

2. ATP:shikimate 3-phosphotransferase, EC 2.7.1.71
   ATP + Shikimate <-> ADP + H+ + 3-phosphoshikimate  (cytosol)
   Genes: A8L33_RS10035
   KEGG R02412

3. Phosphoenolpyruvate:3-phosphoshikimate 5-O-(1-carboxyvinyl)-transferase, EC 2.5.1.19
   Phosphoenolpyruvate + 3-phosphoshikimate <-> Phosphate + 5-O--1-Carboxyvinyl-3-phosphoshikimate  (cytosol)
   Genes: A8L33_RS07695
   KEGG R03460

4. 5-O-(1-Carboxyvinyl)-3-phosphoshikimate phosphate-lyase (chorismate-forming), EC 4.2.3.5
   5-O--1-Carboxyvinyl-3-phosphoshikimate -> Phosphate + Chorismate  (cytosol)
   Genes: A8L33_RS10030
   KEGG R01714

5. Chorismate pyruvate-lyase (amino-accepting), EC 4.1.3.27
   L-Glutamine + Chorismate -> Pyruvate + L-Glutamate + H+ + Anthranilate  (cytosol)
   Genes: A8L33_RS03860
   KEGG R00986

6. N-(5-Phospho-D-ribosyl)anthranilate:pyrophosphate phosphoribosyl-transferase, EC 2.4.2.18
   Anthranilate + PRPP -> PPi + H+ + N-5-phosphoribosyl-anthranilate  (cytosol)
   Genes: A8L33_RS09315
   KEGG R01073

7. N-(5-Phospho-beta-D-ribosyl)anthranilate ketol-isomerase, EC 5.3.1.24
   N-5-phosphoribosyl-anthranilate -> 1-(2-carboxyphenylamino)-1-deoxyribulose 5-phosphate  (cytosol)
   KEGG R03509

8. 1-(2-Carboxyphenylamino)-1-deoxy-D-ribulose-5-phosphate carboxy-lyase(cyclizing), EC 4.1.1.48
   H+ + 1-(2-carboxyphenylamino)-1-deoxyribulose 5-phosphate -> H2O + CO2 + Indoleglycerol phosphate  (cytosol)
   Genes: A8L33_RS10205
   KEGG R03508

9. (1S,2R)-1-C-(indol-3-yl)glycerol 3-phosphate D-glyceraldehyde-3-phosphate-lyase, EC 4.1.2.8, 4.2.1.20
   Indoleglycerol phosphate <-> Glyceraldehyde3-phosphate + indol  (cytosol)
   Genes: A8L33_RS10215 and A8L33_RS10210
   KEGG R02340

10. L-serine hydro-lyase (adding indole; L-tryptophan-forming), EC 4.2.1.122, 4.2.1.20
   L-Serine + indol -> H2O + L-Tryptophan  (cytosol)
   Genes: A8L33_RS10215 and A8L33_RS10210
   KEGG R00674

11. chorismate pyruvate-lyase (amino-accepting; anthranilate-forming), EC 4.1.3.27
   NH3 + Chorismate -> H2O + Pyruvate + H+ + Anthranilate  (cytosol)
   Genes: A8L33_RS03860
   KEGG R00985

12. Chorismate pyruvatemutase, EC 5.4.99.5
   Chorismate -> Prephenate  (cytosol)
   KEGG R01715

13. prephenate hydro-lyase (decarboxylating; phenylpyruvate-forming), EC 4.2.1.51, 4.2.1.91
   H+ + Prephenate -> H2O + CO2 + Phenylpyruvate  (cytosol)
   Genes: A8L33_RS01630
   KEGG R01373

14. L-arogenate:2-oxoglutarate aminotransferase, EC 2.6.1.57, 2.6.1.78
   Oxaloacetate + Pretyrosine <-> L-Aspartate + Prephenate  (cytosol)
   Genes: A8L33_RS03070
   KEGG R01731

15. Shikimate:NADP+ 3-oxidoreductase, EC 1.1.1.25, 1.1.1.282
   NADP + Shikimate <-> NADPH + H+ + 3-Dehydroshikimate  (cytosol)
   Genes: A8L33_RS10025
   KEGG R02413

16. Phosphoenolpyruvate:D-erythrose-4-phosphate C-(1-carboxyvinyl)transferase (phosphate hydrolysing, 2-carboxy-2-oxoethyl-forming), EC 2.5.1.54, 4.1.2.15
   H2O + Phosphoenolpyruvate + D-Erythrose4-phosphate -> Phosphate + DAHP  (cytosol)
   Genes: A8L33_RS09095
   KEGG R01826

17. 2-Dehydro-3-deoxy-D-arabino-heptonate 7-phosphate phosphate-lyase (cyclyzing), EC 4.2.3.4
   DAHP -> Phosphate + 5-Dehydroquinate  (cytosol)
   Genes: A8L33_RS10040
   KEGG R03083

18. 3-Dehydroquinate hydro-lyase, EC 4.2.1.10
   5-Dehydroquinate -> H2O + 3-Dehydroshikimate  (cytosol)
   Genes: A8L33_RS10045
   KEGG R03084

19. L-arogenate:NAD+ oxidoreductase, EC 1.3.1.43, 1.3.1.79
   NAD + Pretyrosine -> NADH + CO2 + L-Tyrosine  (cytosol)
   Genes: A8L33_RS08790
   KEGG R00732